1261058.4 (emmamglass/Gardnerella_Pangenome): Pantothenate and CoA biosynthesis
Organism: Gardnerella vaginalis JCP7276
8 reactions and 6 genes.
The model file names no subsystems; reactions are grouped by the subsystem or pathway that their identifiers have in BiGG, VMH, KEGG or MetaCyc, so a group may be only a fragment of its pathway.
Identifiers like gvh:HMPREF9231_0649 are KEGG genes, often of other species, which seem to stand in for this genome's matching genes.

- Pantetheine + ATP <=> Phosphopantetheine + ADP + H+ in the cytosol. ATP:pantothenate 4'-phosphotransferase (EC 2.7.1.33, 2.7.1.34), encoded by gvh:HMPREF9231_0649.
- ATP + Phosphopantetheine => PPi + Dephospho-CoA in the cytosol. Pantetheine-Phosphate Adenylyltransferase (EC 2.7.7.3), encoded by gvh:HMPREF9231_0402.
- Dephospho-CoA + ATP => ADP + CoA + H+ in the cytosol. Dephospho-Coa Kinase (EC 2.7.1.24), encoded by gvh:HMPREF9231_0594.
- PAN + ATP <=> 4-phosphopantothenate + ADP + H+ in the cytosol. ATP:pantothenate 4'-phosphotransferase (EC 2.7.1.33), encoded by gvh:HMPREF9231_0649.
- N-Pantothenoylcysteine + ATP <=> (R)-4'-Phosphopantothenoyl-L-cysteine + ADP + H+ in the cytosol. ATP:pantothenate 4'-phosphotransferase (EC 2.7.1.33), encoded by gvh:HMPREF9231_0649.
- 2 Pyruvate + H+ => ALCTT + CO2 in the cytosol. Acetolactate Synthase (EC 2.2.1.6), encoded by gvg:HMPREF0421_20896.
- Pantoate + NADP <=> 2-Dehydropantoate + NADPH + H+ in the cytosol. (R)-Pantoate:NADP+ 2-oxidoreductase (EC 1.1.1.169), encoded by gvh:HMPREF9231_0081.
- apo-ACP + CoA <=> Adenosine 3-5-bisphosphate + ACP in the cytosol. CoA:apo-[acyl-carrier-protein] pantetheinephosphotransferase (EC 2.7.8.-, 2.7.8.7), encoded by gvh:HMPREF9231_0309.

Genes: gvh:HMPREF9231_0649, gvg:HMPREF0421_20896, gvh:HMPREF9231_0081, gvh:HMPREF9231_0594, gvh:HMPREF9231_0309, gvh:HMPREF9231_0402